AGORA2 Bifidobacterium dentium JCVIHMP022: Vitamin B2 metabolism
Organism: Bifidobacterium dentium JCVIHMP022
4 reactions and 4 genes.

- 4 Fe2+ + 4 H+ + O2 -> 4 Fe3+ + 2 H2O in the cytosol. Ferroxidase (EC 1.16.3.1), encoded by HMPREF9003_RS06025.
- ATP + GTP -> AMP + Guanosine 3-diphosphate 5-triphosphate + H+ in the cytosol. GTP diphosphokinase (EC 2.7.6.5), encoded by HMPREF9003_RS03515 or HMPREF9003_RS03355.
- ATP + Riboflavin -> ADP + FMN + H+ in the cytosol. Riboflavin Kinase (EC 2.7.1.26), encoded by 553191.3.2286_17_19.peg.
- ATP + FMN + H+ -> FAD + Diphosphate in the cytosol. FMN Adenylyltransferase (EC 2.7.7.2), encoded by 553191.3.2286_17_19.peg.